Ubiquinone and other terpenoid-quinone biosynthesis in Mesomycoplasma flocculare ATCC 27399
Subsystem of KBase model GCF_000815065.1, a genome-scale metabolic model of Mesomycoplasma flocculare ATCC 27399. It holds 12 reactions.
The model file names no subsystems; reactions are grouped by the subsystem or pathway that their identifiers have in BiGG, VMH, KEGG or MetaCyc, so a group may be only a fragment of its pathway.

- H2O + NADP + 4-Coumarate → NADPH + O2 + H+ + (E)-Cinnamate in the cytosol. trans-cinnamate,NADPH:oxygen oxidoreductase (4-hydroxylating) (EC 1.14.13.11), no gene assigned. KEGG R02253.
- 4-Hydroxybenzoate + Farnesylfarnesylgeraniol → PPi + H+ + 3-Octaprenyl-4-hydroxybenzoate in the cytosol. all-trans-octaprenyl-diphosphate:4-hydroxybenzoate 3-octaprenyltransferase (EC 2.5.1.-, 2.5.1.39), no gene assigned. KEGG R05615.
- H+ + 3-Octaprenyl-4-hydroxybenzoate → CO2 + 2-Octaprenylphenol in the cytosol. 3-octaprenyl-4-hydroxybenzoate carboxy-lyase (EC 4.1.1.-), no gene assigned. KEGG R04986.
- Pyruvate + 4-Hydroxybenzoate → Chorismate in the cytosol. chorismate pyruvate-lyase (4-hydroxybenzoate-forming) (EC 4.1.3.40), no gene assigned. KEGG R01302.
- Chorismate → Isochorismate in the cytosol. Chorismate hydroxymutase (EC 5.4.4.2, 5.4.99.6), no gene assigned. KEGG R01717.
- SHCHC → H2O + Succinylbenzoate in the cytosol. (1R,6R)-6-hydroxy-2-succinylcyclohexa-2,4-diene-1-carboxylate hydrolyase (2-succinylbenzoate-forming) (EC 4.2.1.113), no gene assigned. KEGG R04031.
- ATP + CoA + Succinylbenzoate → PPi + AMP + H+ + Succinylbenzoyl-CoA in the cytosol. O-Succinylbenzoate:CoA ligase (AMP-forming) (EC 6.2.1.26), no gene assigned. KEGG R04030.
- Succinylbenzoyl-CoA → CoA + 1-4-Dihydroxy-2-naphthoate in the cytosol. O-Succinylbenzoyl-CoA 1,4-dihydroxy-2-naphthoate-lyase (EC 4.1.3.36), no gene assigned. KEGG R04150.
- S-Adenosyl-L-methionine + 2-Octaprenyl-6-methoxy-1,4-benzoquinone → S-Adenosyl-homocysteine + H+ + 2-Octaprenyl-3-methyl-6-methoxy-1,4-benzoquinone in the cytosol. rxn03397_c0 (EC 2.1.1.201), no gene assigned. KEGG R04990.
- NADPH + O2 + H+ + 2-Octaprenyl-3-methyl-6-methoxy-1,4-benzoquinone → H2O + NADP + 2-Octaprenyl-3-methyl-5-hydroxy-6-methoxy-1,4-benzoquinone in the cytosol. 2-Octaprenyl-3-methyl-6-methoxy-1,4-benzoquinone ,NADPH2:oxygen oxidoreductase (EC 1.14.13.-), no gene assigned. KEGG R06146.
- S-Adenosyl-L-methionine + 2-Octaprenyl-3-methyl-5-hydroxy-6-methoxy-1,4-benzoquinone → S-Adenosyl-homocysteine + H+ + Ubiquinone-8 in the cytosol. 3-demethylubiquinone-9 3-o-methyltransferase (EC 2.1.1.64), no gene assigned. KEGG R05614.
- S-Adenosyl-L-methionine + 2-Octaprenyl-6-hydroxyphenol → S-Adenosyl-homocysteine + H+ + 2-Octaprenyl-6-methoxyphenol in the cytosol. S-adenosyl-L-methionine:3-(all-trans-octaprenyl)benzene-1,2-diol 2-O-methyltransferase (EC 2.1.1.222), no gene assigned. KEGG R04988.